# Monobactam biosynthesis - Yersinia pestis Harbin35
KEGG pathway ypj00261
Organism: Yersinia pestis Harbin35 (Prokaryotes > Bacteria > Enterobacteria > Yersinia)
Projected from a reference pathway through KEGG orthologs, so not all of it need apply to this organism.
Class: Metabolism > Biosynthesis of other secondary metabolites

Reactions
L-Aspartate => 4-Phospho-L-aspartate. ATP + L-Aspartate <=> ADP + 4-Phospho-L-aspartate (R00480, EC 2.7.2.4). Catalysed by aspartate kinase: CH55_2841; bifunctional aspartokinase / homoserine dehydrogenase 1: CH55_2348; bifunctional aspartokinase / homoserine dehydrogenase 2: CH55_3072.
Sulfate => Adenylyl sulfate. ATP + Sulfate <=> Diphosphate + Adenylyl sulfate (R00529, EC 2.7.7.4). Catalysed by sulfate adenylyltransferase subunit 1: cysN (CH55_1944); sulfate adenylyltransferase subunit 2: cysD (CH55_1945).
Pyruvate + L-Aspartate 4-semialdehyde => (2S,4S)-4-Hydroxy-2,3,4,5-tetrahydrodipicolinate. L-Aspartate 4-semialdehyde + Pyruvate <=> (2S,4S)-4-Hydroxy-2,3,4,5-tetrahydrodipicolinate + H2O (R10147, EC 4.3.3.7). Catalysed by 4-hydroxy-tetrahydrodipicolinate synthase: dapA (CH55_4004).
(2S,4S)-4-Hydroxy-2,3,4,5-tetrahydrodipicolinate => 2,3,4,5-Tetrahydrodipicolinate. 2,3,4,5-Tetrahydrodipicolinate + NAD+ + H2O <=> (2S,4S)-4-Hydroxy-2,3,4,5-tetrahydrodipicolinate + NADH + H+ (R04198, EC 1.17.1.8). Catalysed by 4-hydroxy-tetrahydrodipicolinate reductase: dapB (CH55_2327).
(2S,4S)-4-Hydroxy-2,3,4,5-tetrahydrodipicolinate => 2,3,4,5-Tetrahydrodipicolinate. 2,3,4,5-Tetrahydrodipicolinate + NADP+ + H2O <=> (2S,4S)-4-Hydroxy-2,3,4,5-tetrahydrodipicolinate + NADPH + H+ (R04199, EC 1.17.1.8). Catalysed by 4-hydroxy-tetrahydrodipicolinate reductase: dapB.

Other genes on the map
asd (CH55_2628): aspartate-semialdehyde dehydrogenase [K00133; EC 1.2.1.11]
